Citric acid cycle in Staphylococcus epidermidis BVS058A4
Subsystem of AGORA2 Staphylococcus epidermidis BVS058A4, a genome-scale metabolic model of Staphylococcus epidermidis BVS058A4, version 2.01. It holds 22 reactions and 29 genes.

reaction | equation | compartment | EC | gene rule | PMID
aconitase (half-reaction A, Citrate hydro-lyase) | Citrate <-> cis-Aconitate + H2O | cytosol | 4.2.1.3 | (HMPREF9281_RS08840 or WP_002476702.1) and unknown gene | -
aconitase (half-reaction B, Isocitrate hydro-lyase) | cis-Aconitate + H2O <-> Isocitrate | cytosol | 4.2.1.3 | unknown gene and (HMPREF9281_RS08840 or WP_002476702.1) | -
isocitrate dehydrogenase NAD irreversible | Isocitrate + NAD+ -> 2-Oxoglutarate + CO2 + NADH | cytosol | - | - | -
2-oxoglutarate synthase (rev) | CO2 + Reduced ferredoxin + Succinyl-CoA <-> 2-Oxoglutarate + CoA + Oxidized ferredoxin + H+ | cytosol | 1.2.7.3 | 883130.3.586_14.peg | -
2-oxoglutarate dehydrogenase | 2-Oxoglutarate + H+ + Thiamine diphosphate -> 3-Carboxy-1-hydroxypropyl-ThPP + CO2 | cytosol | 1.2.4.2 | 883130.3.708_12.peg or 883130.3.709_11.peg | -
3-Carboxy-1-hydroxypropyl-ThPP:lipoamide | 3-Carboxy-1-hydroxypropyl-ThPP + lipoamide <-> S-Succinyldihydrolipoamide + Thiamine diphosphate | cytosol | 1.2.4.2 | 883130.3.708_12.peg or 883130.3.709_11.peg | -
Isocitrate Dehydrogenase (NADP) | Isocitrate + NADP+ -> 2-Oxoglutarate + CO2 + NADPH | cytosol | 1.1.1.42 | 883130.3.967_7.peg | -
Oxaloacetate synthase, reversible | Citrate + CoA + H+ <-> Acetyl-CoA + H2O + Oxaloacetate | cytosol | 2.3.3.1, 2.3.3.3, 4.1.3.7 | 883130.3.968.peg | -
Malate Dehydrogenase | L-malate + NAD+ <-> H+ + NADH + Oxaloacetate | cytosol | 1.1.1.299, 1.1.1.37 | 883130.3.85_38.peg | -
ITP oxaloacetate carboxy lyase adding ITP phosphoenolpyruvate forming, irreversible | ITP(3-) + Oxaloacetate -> CO2 + IDP(3-) + Phosphoenolpyruvate | cytosol | - | HMPREF9281_RS09500 or WP_001830125.1 | -
phosphoenolpyruvate carboxykinase | ATP + Oxaloacetate -> ADP + CO2 + Phosphoenolpyruvate | cytosol | 4.1.1.49 | 883130.3.1051_20.peg | -
succinate dehyrdogenase | FADH2 + Ubiquinone-8 <-> FAD + Ubiquinol-8 | cytosol | 1.3.99.1 | ((WP_002446213.1 or HMPREF9281_RS09725) and HMPREF9281_RS09720) or HMPREF9281_RS09730 | -
fumarate reductase | Fumarate + Ubiquinol-8 -> Ubiquinone-8 + Succinate | cytosol | 1.3.99.1 | - | -
succinate dehydrogenase | FAD + Succinate -> FADH2 + Fumarate | cytosol | - | HMPREF9281_RS09730 and HMPREF9281_RS09720 and (HMPREF9281_RS09725 or WP_002446213.1) | -
Fumarase | Fumarate + H2O <-> L-malate | cytosol | 4.2.1.2 | 883130.3.1080_36.peg | -
(S)-Malate:FAD oxidoreductase, irreversible | FAD + L-malate -> FADH2 + Oxaloacetate | cytosol | - | WP_002470281.1 or WP_002477341.1 or HMPREF9281_RS04565 or HMPREF9281_RS05700 or HMPREF9281_RS05230 or WP_002477098.1 or HMPREF9281_RS04115 | -
Malate dehydrogenase (ubiquinone 8 as acceptor) | L-malate + Ubiquinone-8 -> Oxaloacetate + Ubiquinol-8 | cytosol | 1.1.5.4 | 883130.3.1256_40.peg | -
Malate dehydrogenase (menaquinone 8 as acceptor) | L-malate + Menaquinone 8 -> Menaquinol 8 + Oxaloacetate | cytosol | 1.1.5.4 | 883130.3.1256_40.peg | -
succinate dehydrogenase (irreversible) | Ubiquinone-8 + Succinate -> Fumarate + Ubiquinol-8 | cytosol | 1.3.5.2 | 883130.3.461_32.peg or 883130.3.462_27.peg or 883130.3.463_28.peg | -
succinate dehydrogenase (irreversible) (menaquinone8) | Menaquinone 8 + Succinate -> Fumarate + Menaquinol 8 | cytosol | - | 883130.3.461_32.peg or 883130.3.462_27.peg or 883130.3.463_28.peg | -
succinyl-CoA synthetase (ADP-forming) | ATP + CoA + Succinate <-> ADP + phosphate + Succinyl-CoA | cytosol | 6.2.1.5 | 883130.3.543_21.peg or 883130.3.544_20.peg | -
succinyl-CoA:enzyme N6-(dihydrolipoyl)lysine S-succinyltransferase, irreversible | dihydrolipoamide + Succinyl-CoA -> S-Succinyldihydrolipoamide + CoA | cytosol | - | 883130.3.708_12.peg or 883130.3.709_11.peg | -

Genes: 883130.3.708_12.peg, 883130.3.709_11.peg, HMPREF9281_RS08840, WP_002476702.1, 883130.3.1080_36.peg, 883130.3.967_7.peg, WP_002470281.1, WP_002477341.1, HMPREF9281_RS04565, HMPREF9281_RS05700, HMPREF9281_RS05230, WP_002477098.1, HMPREF9281_RS04115, 883130.3.85_38.peg, 883130.3.1256_40.peg, HMPREF9281_RS09500, WP_001830125.1, 883130.3.968.peg, 883130.3.586_14.peg, 883130.3.1051_20.peg, HMPREF9281_RS09730, HMPREF9281_RS09720, HMPREF9281_RS09725, WP_002446213.1, 883130.3.461_32.peg, 883130.3.462_27.peg, 883130.3.463_28.peg, 883130.3.543_21.peg, 883130.3.544_20.peg